Caprolactam degradation - Salmonella enterica subsp. enterica serovar Tennessee
KEGG pathway senc00930
Organism: Salmonella enterica subsp. enterica serovar Tennessee (Prokaryotes > Bacteria > Enterobacteria > Salmonella)
Genes are placed on KEGG's reference pathway by orthology. The organism may not use every step.
Class: Metabolism > Xenobiotics biodegradation and metabolism

## Reactions
  5-Carboxy-2-pentenoyl-CoA => (3S)-3-Hydroxyadipyl-CoA. 5-Carboxy-2-pentenoyl-CoA + H2O <=> (3S)-3-Hydroxyadipyl-CoA (R06942, EC 4.2.1.17). Catalysed by 3-hydroxyacyl-CoA dehydrogenase / enoyl-CoA hydratase / 3-hydroxybutyryl-CoA epimerase: fadJ (SEET0819_19040); 3-hydroxyacyl-CoA dehydrogenase / enoyl-CoA hydratase / 3-hydroxybutyryl-CoA epimerase / enoyl-CoA isomerase: fadB (SEET0819_03750).
  (3S)-3-Hydroxyadipyl-CoA => 3-Oxoadipyl-CoA. (3S)-3-Hydroxyadipyl-CoA + NAD+ <=> 3-Oxoadipyl-CoA + NADH + H+ (R06941, EC 1.1.1.35). Catalysed by 3-hydroxyacyl-CoA dehydrogenase / enoyl-CoA hydratase / 3-hydroxybutyryl-CoA epimerase: fadJ; 3-hydroxyacyl-CoA dehydrogenase / enoyl-CoA hydratase / 3-hydroxybutyryl-CoA epimerase / enoyl-CoA isomerase: fadB.
